One subsystem of AGORA2 Streptococcus pneumoniae CGSP14, a genome-scale metabolic model of Streptococcus pneumoniae CGSP14, version 2.01: 7 reactions and 7 genes.

reaction | equation | compartment | EC | gene rule | PMID
DCMP Deaminase | dCMP + Water + proton <=> dUMP + Ammonium | cytosol | 3.5.4.12 | SPCG_RS03630 | -
Deoxycytidine Deaminase | Deoxycytidine + Water + proton => Deoxyuridine + Ammonium | cytosol | 3.5.4.5 | SPCG_RS04080 | -
NAD dependent dihydoorotic acid dehydrogenase | (S)-dihydroorotate + Nicotinamide adenine dinucleotide => proton + Nicotinamide adenine dinucleotide - reduced + Orotate | cytosol | - | 516950.5.1010_10.peg or 516950.5.1011_11.peg | -
DUTP Diphosphatase | dUTP + Water => dUMP + proton + Diphosphate | cytosol | 3.6.1.-, 3.6.1.23, 3.6.1.9 | SPCG_RS00150 | -
Cytidine Deaminase | Cytidine + Water + proton => Ammonium + Uridine | cytosol | 3.5.4.5 | SPCG_RS04080 | -
Pyrimidine-Nucleoside Phosphorylase (Uracil) | hydrogenphosphate + Uridine <=> alpha-D-Ribose 1-phosphate + uracil | cytosol | 2.4.2.2, 2.4.2.3 | SPCG_RS04070 or SPCG_RS00400 | -
pyrimidine nucleoside phosphorylase cytosine | cytosine + alpha-D-Ribose 1-phosphate <=> Cytidine + hydrogenphosphate | cytosol | 2.4.2.2 | SPCG_RS04070 | -

Genes: SPCG_RS04080, SPCG_RS03630, 516950.5.1010_10.peg, 516950.5.1011_11.peg, SPCG_RS00150, SPCG_RS04070, SPCG_RS00400

Subsystem: Pyrimidine catabolism